Carbohydrates and related molecules in an organism or community that the file does not name
Subsystem of 867_or_mb1_mdr_rdr_dp_mb2_lib_bz_fix (JorgeAEP/JorgeEspejel_MasterThesis), a genome-scale metabolic model of an organism or community that the file does not name. It holds 6 reactions and 5 genes.
The model file names no subsystems; reactions are grouped by the subsystem or pathway that their identifiers have in BiGG, VMH, KEGG or MetaCyc, so a group may be only a fragment of its pathway.

- Cellobiose + H2O → 2 D-Glucose in the extracellular space. Beta glucosidase  cellobiose (EC 3.2.1.21, 3.2.1.74), encoded by NKCLLO_00852.
- ATP + D Gluconate ⇌ 6-Phospho-D-gluconate + ADP + H+ in the cytosol. Gluconokinase (EC 2.7.1.12), encoded by NKCLLO_04477.
- 2-Inosose + ATP → ADP + Dihydroxyacetone phosphate + 2 H+ + Malonate semialdehyde in the cytosol. Inositol catabolic reactions  lumped, encoded by NKCLLO_01971.
- Alpha L Arabinan + 3 H2O → 3 L-Arabinose in the extracellular space. Alpha N arabinofuranosidase, encoded by NKCLLO_03080.
- Beta D glucose 6 phosphate ⇌ Beta D Glucose 1 phosphate in the cytosol. B phosphoglucomutase (EC 5.4.2.6), encoded by NKCLLO_03317.
- FAD + D-Sorbitol ⇌ FADH2 + L Sorbose in the cytosol. D sorbitol dehydrogenase (EC 1.1.99.21), no gene assigned.

Genes: NKCLLO_00852, NKCLLO_04477, NKCLLO_01971, NKCLLO_03080, NKCLLO_03317